One subsystem of AGORA2 Rothia mucilaginosa DY 18, a genome-scale metabolic model of Rothia mucilaginosa DY 18, version 2.01: 13 reactions and 14 genes.

- Gluconolactone + H2O <-> D-gluconate + H+ in the cytosol. D-Glucono-1,5-lactone lactonohydrolase (EC 3.1.1.17), encoded by g.2950.peg.537 or g.2950.peg.810 or g.2950.peg.353.
- beta-D-glucose 6-phosphate + NADP+ <-> 6-phospho-D-glucono-1,5-lactone + H+ + NADPH in the cytosol. beta-D-Glucose-6-phosphateNADP+ 1-oxoreductase (EC 1.1.1.49), encoded by 680646.3.950_46.peg.
- D-Glucose 6-phosphate + NADP+ <-> 6-phospho-D-glucono-1,5-lactone + H+ + NADPH in the cytosol. Glucose 6-Phosphate Dehydrogenase (EC 1.1.1.363, 1.1.1.49), encoded by 680646.3.950_46.peg.
- 6-phospho-D-glucono-1,5-lactone + H2O -> 6-Phospho-D-gluconate + H+ in the cytosol. 6-Phosphogluconolactonase (EC 3.1.1.31), encoded by 680646.3.952_31.peg.
- 6-Phospho-D-gluconate + NADP+ -> CO2 + NADPH + D-ribulose 5-phosphate(2-) in the cytosol. Phosphogluconate Dehydrogenase (EC 1.1.1.351, 1.1.1.44), encoded by 680646.3.685_18.peg.
- D-ribulose 5-phosphate(2-) <-> D-xylulose 5-phosphate(2-) in the cytosol. Ribulose 5-Phosphate 3-Epimerase (EC 5.1.3.1), encoded by g.2950.peg.1628 or g.2950.peg.925.
- alpha-D-Ribose 5-phosphate + D-xylulose 5-phosphate(2-) <-> Glyceraldehyde 3-phosphate + Sedoheptulose 7-phosphate in the cytosol. Transketolase (EC 2.2.1.1), encoded by 680646.3.948_42.peg.
- Glyceraldehyde 3-phosphate + Sedoheptulose 7-phosphate <-> D-Erythrose 4-phosphate + D-Fructose 6-phosphate in the cytosol. Transaldolase (EC 2.2.1.2), encoded by 680646.3.949_41.peg.
- Sedoheptulose 1,7-bisphosphate <-> Dihydroxyacetone phosphate + D-Erythrose 4-phosphate in the cytosol. Sedoheptulose 1,7-bisphosphate D-glyceraldehyde-3-phosphate-lyase (EC 4.1.2.13), encoded by g.2950.peg.1280.
- D-Erythrose 4-phosphate + D-xylulose 5-phosphate(2-) <-> D-Fructose 6-phosphate + Glyceraldehyde 3-phosphate in the cytosol. Transketolase (EC 2.2.1.1), encoded by 680646.3.948_42.peg.
- ATP + Sedoheptulose 7-phosphate -> ADP + H+ + Sedoheptulose 1,7-bisphosphate in the cytosol. ATPSedoheptulose 7-phosphate 1-phosphotransferase (EC 2.7.1.11), encoded by g.2950.peg.1062.
- alpha-D-Ribose 5-phosphate <-> D-ribulose 5-phosphate(2-) in the cytosol. Ribose-5-Phosphate Isomerase (EC 5.3.1.6), encoded by 680646.3.742_40.peg.
- ATP + alpha-D-Ribose 5-phosphate <-> AMP + H+ + 5-Phospho-alpha-D-ribose 1-diphosphate in the cytosol. Phosphoribosylpyrophosphate Synthetase (EC 2.7.6.1), encoded by g.2950.peg.681.

Genes: g.2950.peg.1280, g.2950.peg.537, g.2950.peg.810, g.2950.peg.353, 680646.3.950_46.peg, 680646.3.685_18.peg, g.2950.peg.1062, 680646.3.952_31.peg, g.2950.peg.681, g.2950.peg.1628, g.2950.peg.925, 680646.3.742_40.peg, 680646.3.949_41.peg, 680646.3.948_42.peg

Subsystem: Pentose phosphate pathway